One subsystem of iECs_1301 (pascalaldo/bigg_models_data), a genome-scale metabolic model of an organism or community that the file does not name: 4 reactions and 4 genes.
The model file names no subsystems; reactions are grouped by the subsystem or pathway that their identifiers have in BiGG, VMH, KEGG or MetaCyc, so a group may be only a fragment of its pathway.

1. glyoxalate carboligase, EC 4.1.1.47
   2 Glyoxylate + H+ -> 2-Hydroxy-3-oxopropanoate + CO2  (cytosol)
   Genes: ECs0568

2. glycerate kinase, EC 2.7.1.31
   ATP + (R)-Glycerate -> 3-Phospho-D-glycerate + ADP + H+  (cytosol)
   Genes: ECs0576

3. Glycolate dehydrogenase (NAD), EC 1.1.1.26, 1.1.1.29, 1.1.1.79
   Glyoxylate + H+ + Nicotinamide adenine dinucleotide - reduced -> Glycolate + Nicotinamide adenine dinucleotide  (cytosol)
   Genes: ECs4438 or ECs1410

4. Glycolate dehydrogenase (NADP), EC 1.1.1.79
   Glyoxylate + H+ + Nicotinamide adenine dinucleotide phosphate - reduced -> Glycolate + Nicotinamide adenine dinucleotide phosphate  (cytosol)
   Genes: ECs1410 or ECs4438

Genes: ECs0568, ECs0576, ECs4438, ECs1410

Subsystem: Glyoxylate Metabolism